peptidoglycan biosynthesis II (staphylococci) in an organism or community that the file does not name
Subsystem of 1_BLASTP (AuReMe/MeneVal), a genome-scale metabolic model of an organism or community that the file does not name. It holds 6 reactions and 12 genes.
The model file names no subsystems; reactions are grouped by the subsystem or pathway that their identifiers have in BiGG, VMH, KEGG or MetaCyc, so a group may be only a fragment of its pathway.

reaction | equation | compartment | EC | gene rule | PMID
6.3.2.10-RXN: UDP-N-acetylmuramoyl-L-alanyl-D-glutamyl-L-lysine:alanyl-D-alanine | D-alanyl-D-alanine + UDP-N-acetyl-α-D-muramoyl-L-alanyl-γ-D-glutamyl-L-lysine + ATP -> UDP-N-acetyl-α-D-muramoyl-L-alanyl-γ-D-glutamyl-L-lysyl-D-alanyl-D-alanine + phosphate + H+ + ADP | cytosol | - | c0104 | -
RXN-8975: Phospho-N-acetylmuramoyl-pentapeptide- transferase | di-trans,octa-cis-undecaprenyl phosphate + UDP-N-acetyl-α-D-muramoyl-L-alanyl-γ-D-glutamyl-L-lysyl-D-alanyl-D-alanine <-> UMP + undecaprenyl-diphospho-N-acetylmuramoyl-L-alanyl-γ-D-glutamyl-L-lysyl- D-alanyl-D-alanine | cytosol | - | c0105 | -
RXN-8976: UDP-N-acetylglucosamine--N-acetylmuramyl- (Pentapeptide) pyrophosphoryl-undecaprenol N-acetylglucosamine transferase | undecaprenyl-diphospho-N-acetylmuramoyl-L-alanyl-γ-D-glutamyl-L-lysyl- D-alanyl-D-alanine + UDP-N-acetyl-α-D-glucosamine -> ditrans,octacis-undecaprenyldiphospho-N-acetyl-(N-acetyl-β-D-glucosaminyl)muramoyl-L-alanyl-γ-D-glutamyl-L-lysyl-D-alanyl-D-alanine + UDP + H+ | cytosol | - | c0108 | -
RXN-15521 | ditrans,octacis-undecaprenyldiphospho-N-acetyl-(N-acetyl-β-D-glucosaminyl)muramoyl-L-alanyl-γ-D-glutamyl-L-lysyl-D-alanyl-D-alanine + a peptidoglycan with (L-alanyl-γ-D-glutamyl-L-lysyl-D-alanyl-D-alanine) pentapeptide -> di-trans,octa-cis-undecaprenyl diphosphate + a peptidoglycan with (L-alanyl-γ-D-glutamyl-L-lysyl-D-alanyl-D-alanine) pentapeptide | cytosol | - | (c0183) or (c3968) or (c0102) or (c4166) | -
RXN-11291 | 2 ditrans,octacis-undecaprenyldiphospho-N-acetyl-(N-acetylglucosaminyl)muramoyl-L-alanyl-γ-D-isoglutaminyl-L-lysyl-(glycyl)5-D-alanyl-D-alanine -> di-trans,octa-cis-undecaprenyl diphosphate + H+ + a peptidoglycan dimer (S. aureus) | cytosol | - | (c0183) or (c3968) or (c0102) or (c4166) | -
RXN-11065: Penicillin-binding protein 6B precursor | 2 a peptidoglycan dimer (S. aureus) -> D-alanine + a peptidoglycan with D,D cross-link (S. aureus) | cytosol | - | (c0924) or (c0722) or (c3939) or (c2538) or (c2452) | -

Genes: c0104, c0924, c0722, c3939, c2538, c2452, c0183, c3968, c0102, c4166, c0105, c0108